One subsystem of Gut microbiome atlas model msp_0512, a genome-scale metabolic model of [Firmicutes] bacterium CAG:321 (metagenomic species pangenome msp_0512): 9 reactions.
The model file names no subsystems; reactions are grouped by the subsystem or pathway that their identifiers have in BiGG, VMH, KEGG or MetaCyc, so a group may be only a fragment of its pathway.

- H2O + L-Arginine → NH3 + Citrulline in the cytosol. L-Arginine iminohydrolase (EC 3.5.3.6), no gene assigned.
- L-Arginine + H+ → CO2 + Agmatine in the cytosol. L-Arginine carboxy-lyase (EC 4.1.1.19), no gene assigned.
- H2O + Agmatine → Urea + Putrescine in the cytosol. Agmatine amidinohydrolase (EC 3.5.3.11), no gene assigned.
- Acetyl-CoA + Putrescine → CoA + H+ + N-Acetylputrescine in the cytosol. Acetyl-CoA:alkane-alpha,omega-diamine N-acetyltransferase (EC 2.3.1.57), no gene assigned.
- H2O + Agmatine → NH3 + N-Carbamoylputrescine in the cytosol. Agmatine iminohydrolase (EC 3.5.3.12), no gene assigned.
- H2O + 2 H+ + N-Carbamoylputrescine → CO2 + NH3 + Putrescine in the cytosol. N-Carbamoylputrescine amidohydrolase (EC 3.5.1.53), no gene assigned.
- H2O + N-Acetylornithine → Acetate + Ornithine in the cytosol. N2-Acetyl-L-ornithine amidohydrolase (EC 3.5.1.14, 3.5.1.16), no gene assigned.
- Ornithine + Carbamoylphosphate → Phosphate + 2 H+ + Citrulline in the cytosol. Carbamoyl-phosphate:L-ornithine carbamoyltransferase (EC 2.1.3.3), no gene assigned.
- H2O + O2 + gamma-L-Glutamylputrescine → NH3 + H2O2 + gamma-glutamyl-gamma-butyraldehyde in the cytosol. rxn05124 (EC 1.4.3.-), no gene assigned.

Subsystem: Arginine and proline metabolism